A KEGG organism pathway
Organism: Synechococcus sp. CC9311 (Prokaryotes > Bacteria > Cyanobacteriota > Synechococcus)
Genes are placed on KEGG's reference pathway by orthology. The organism may not use every step.

[Reaction sequence 1]
Step 1: Pyruvate + Thiamin diphosphate => 2-(alpha-Hydroxyethyl)thiamine diphosphate. Pyruvate + Thiamin diphosphate <=> 2-(alpha-Hydroxyethyl)thiamine diphosphate + CO2 (R00014, EC 1.2.4.1). Catalysed by pyruvate dehydrogenase E1 component subunit alpha: pdhA (sync_0764); pyruvate dehydrogenase E1 component subunit beta: pdhB (sync_1590).
Step 2: 2-(alpha-Hydroxyethyl)thiamine diphosphate + Enzyme N6-(lipoyl)lysine <=> [Dihydrolipoyllysine-residue acetyltransferase] S-acetyldihydrolipoyllysine + Thiamin diphosphate (R03270, EC 1.2.4.1). Catalysed by pyruvate dehydrogenase E1 component subunit alpha: pdhA; pyruvate dehydrogenase E1 component subunit beta: pdhB.
Step 3: [Dihydrolipoyllysine-residue acetyltransferase] S-acetyldihydrolipoyllysine => Acetyl-CoA + Enzyme N6-(dihydrolipoyl)lysine. Acetyl-CoA + Enzyme N6-(dihydrolipoyl)lysine <=> CoA + [Dihydrolipoyllysine-residue acetyltransferase] S-acetyldihydrolipoyllysine (R02569, EC 2.3.1.12). Catalysed by pyruvate dehydrogenase E2 component (dihydrolipoyllysine-residue acetyltransferase): sync_0617.
- Alternative to steps 1-3: Pyruvate => Acetyl-CoA. Pyruvate + CoA + NAD+ <=> Acetyl-CoA + CO2 + NADH + H+ (R00209, EC 1.2.1.104). Catalysed by pyruvate dehydrogenase E1 component subunit alpha: pdhA; pyruvate dehydrogenase E1 component subunit beta: pdhB; dihydrolipoyl dehydrogenase: lpdA (sync_0750); pyruvate dehydrogenase E2 component (dihydrolipoyllysine-residue acetyltransferase): sync_0617.
Step 4: Enzyme N6-(dihydrolipoyl)lysine <=> Enzyme N6-(lipoyl)lysine. Enzyme N6-(dihydrolipoyl)lysine + NAD+ <=> Enzyme N6-(lipoyl)lysine + NADH + H+ (R07618, EC 1.8.1.4). Catalysed by dihydrolipoyl dehydrogenase: lpdA.

[Reaction sequence 2]
Step 1: Octanoyl-[acp] => [Lipoyl-carrier protein E2]-N6-octanoyl-L-lysine. Octanoyl-[acp] + Lipoyl-carrier protein E2 <=> [Lipoyl-carrier protein E2]-N6-octanoyl-L-lysine + Acyl-carrier protein (R12427, EC 2.3.1.181). Catalysed by lipoyl(octanoyl) transferase: lipB (sync_0607).
Step 2: [Lipoyl-carrier protein E2]-N6-octanoyl-L-lysine => Enzyme N6-(dihydrolipoyl)lysine. [Lipoyl-carrier protein E2]-N6-octanoyl-L-lysine + [Fe-S] cluster scaffold protein carrying a [4Fe-4S]2+ cluster + 2 S-Adenosyl-L-methionine + 2 Reduced [2Fe-2S] ferredoxin + 8 H+ <=> Enzyme N6-(dihydrolipoyl)lysine + [Fe-S] cluster scaffold protein + 2 Hydrogen sulfide + 4 Fe2+ + 2 L-Methionine + 2 5'-Deoxyadenosine + 2 Oxidized [2Fe-2S] ferredoxin (R12423, EC 2.8.1.8). Catalysed by lipoyl synthase: lipA-1 (sync_0389), lipA-2 (sync_1037).
Step 3: From the substrate of step 1: Octanoyl-[acp] => [Glycine cleavage system H]-N6-octanoyl-L-lysine. Octanoyl-[acp] + Glycine cleavage system H <=> [Glycine cleavage system H]-N6-octanoyl-L-lysine + Acyl-carrier protein (R12428, EC 2.3.1.181). Catalysed by lipoyl(octanoyl) transferase: lipB.
Step 4: [Glycine cleavage system H]-N6-octanoyl-L-lysine => Dihydrolipoylprotein. [Glycine cleavage system H]-N6-octanoyl-L-lysine + [Fe-S] cluster scaffold protein carrying a [4Fe-4S]2+ cluster + 2 S-Adenosyl-L-methionine + 2 Reduced [2Fe-2S] ferredoxin + 8 H+ <=> Dihydrolipoylprotein + [Fe-S] cluster scaffold protein + 2 Hydrogen sulfide + 4 Fe2+ + 2 L-Methionine + 2 5'-Deoxyadenosine + 2 Oxidized [2Fe-2S] ferredoxin (R12424, EC 2.8.1.8). Catalysed by lipoyl synthase: lipA-1, lipA-2.

[Reaction sequence 3]
Step 1: Glycine + Lipoylprotein <=> [Protein]-S8-aminomethyldihydrolipoyllysine + CO2 (R03425, EC 1.4.4.2). Catalysed by glycine cleavage system P protein (glycine dehydrogenase): gcvP (sync_2788).
Step 2: [Protein]-S8-aminomethyldihydrolipoyllysine + Tetrahydrofolate <=> Dihydrolipoylprotein + 5,10-Methylenetetrahydrofolate + Ammonia (R04125, EC 2.1.2.10). Catalysed by glycine cleavage system T protein (aminomethyltransferase): gcvT (sync_2853).
Step 3: Dihydrolipoylprotein <=> Lipoylprotein. Dihydrolipoylprotein + NAD+ <=> Lipoylprotein + NADH + H+ (R03815, EC 1.8.1.4). Catalysed by dihydrolipoyl dehydrogenase: lpdA.
Step 4: From the substrate of step 2: Glycine + Tetrahydrofolate => Ammonia + 5,10-Methylenetetrahydrofolate. Glycine + Tetrahydrofolate + NAD+ <=> 5,10-Methylenetetrahydrofolate + Ammonia + CO2 + NADH + H+ (R01221, EC 1.4.1.27). Catalysed by glycine cleavage system P protein (glycine dehydrogenase): gcvP; dihydrolipoyl dehydrogenase: lpdA; glycine cleavage system T protein (aminomethyltransferase): gcvT; glycine cleavage system H protein: gcvH (sync_2789).

[Further reactions]
- (R)-Lipoate => Lipoyl-AMP. ATP + (R)-Lipoate <=> Diphosphate + Lipoyl-AMP (R07770, EC 6.3.1.20). Catalysed by lipoate---protein ligase: sync_1982.
- Octanoic acid => [Lipoyl-carrier protein E2]-N6-octanoyl-L-lysine. ATP + Octanoic acid + Lipoyl-carrier protein E2 <=> [Lipoyl-carrier protein E2]-N6-octanoyl-L-lysine + AMP + Diphosphate (R12429, EC 6.3.1.20). Catalysed by lipoate---protein ligase: sync_1982.
- (R)-Lipoate => Lipoylprotein. ATP + (R)-Lipoate + Glycine cleavage system H <=> Lipoylprotein + AMP + Diphosphate (R12433, EC 6.3.1.20). Catalysed by lipoate---protein ligase: sync_1982.
- Dihydrolipoate => Dihydrolipoyl-AMP. ATP + Dihydrolipoate <=> Dihydrolipoyl-AMP + Diphosphate (R12434). Catalysed by lipoate---protein ligase: sync_1982.
- (R)-Lipoate => Enzyme N6-(lipoyl)lysine. ATP + (R)-Lipoate + Lipoyl-carrier protein E2 <=> Enzyme N6-(lipoyl)lysine + AMP + Diphosphate (R12449, EC 6.3.1.20). Catalysed by lipoate---protein ligase: sync_1982.

The pathway described above: Lipoic acid metabolism - Synechococcus sp. CC9311
KEGG pathway syg00785
Class: Metabolism > Metabolism of cofactors and vitamins

[Modules complete in this genome]
- Glycine cleavage system (M00621)
- Pyruvate oxidation, pyruvate => acetyl-CoA (M00307)
- Lipoic acid biosynthesis, plants and bacteria, octanoyl-ACP => dihydrolipoyl-E2/H (M00881)
